Cardiolipin Biosynthesis CL(17:0cycw7/10:0(3-OH)/10:0/10:0) (SMP0675300)

Organism: Pseudomonas aeruginosa (strain PA7)
Category: Metabolite Pathway / Metabolic
Propagated by homology from SMP0641502

Description:
Phospholipids are membrane components in E. coli. The major phospholipids of E. coli are phosphatidylethanolamine, phosphatidylglycerol, and cardiolipin. All phospholipids contain sn-glycerol-3-phosphate esterified with fatty acids at the sn-1 and sn-2 positions. The reaction starts from a glycerone phosphate (dihydroxyacetone phosphate) produced in glycolysis. The glycerone phosphate is transformed into an sn-glycerol 3-phosphate (glycerol 3 phosphate) by NADPH-driven glycerol-3-phosphate dehydrogenase. sn-Glycerol 3-phosphate is transformed to a 1-acyl-sn-glycerol 3-phosphate (lysophosphatidic acid). This can be achieved by an sn-glycerol-3-phosphate acyltransferase that interacts either with a long-chain acyl-CoA or with an acyl-[acp]. The 1-acyl-sn-glycerol 3-phosphate is transformed into a 1,2-diacyl-sn-glycerol 3-phosphate (phosphatidic acid) through a 1-acylglycerol-3-phosphate O-acyltransferase. This compound is then converted into a CPD-diacylglycerol through a CTP phosphatidate cytididyltransferase. CPD-diacylglycerol can be transformed either into an L-1-phosphatidylserine or an L-1-phosphatidylglycerol-phosphate through a phosphatidylserine synthase or a phosphatidylglycerophosphate synthase, respectively. The L-1-phosphatidylserine transforms into L-1-phosphatidylethanolamine through a phosphatidylserine decarboxylase. On the other hand, L-1-phosphatidylglycerol-phosphate gets transformed into an L-1-phosphatidyl-glycerol through a phosphatidylglycerophosphatase. These 2 products combine to produce a cardiolipin and an ethanolamine. The L-1 phosphatidyl-glycerol can also interact with cardiolipin synthase resulting in a glycerol and a cardiolipin.